AGORA2 Escherichia coli KTE158: Others
Organism: Escherichia coli KTE158
6 reactions and 8 genes.

reaction | equation | compartment | EC | gene rule | PMID
CRNCDH: Carnityl-CoA dehydratse | L-Carnitinyl-CoA ⇌ crotonobetainyl-CoA + H2O | cytosol | 4.2.1.149 | A31C_RS19715 or WP_000004399.1 | -
DHBS: 2,3-dihydroxybenzoate adenylate synthase | 2,3-Dihydroxybenzoate + ATP + H+ → (2,3-Dihydroxybenzoyl)adenylate + Diphosphate | cytosol | 2.7.7.58 | A31C_RS16660 | -
PARGIH: Protein arginine iminohydrolase | L-Arginyl-Protein + H2O + H+ ⇌ Ammonium + Protein L-citrulline | cytosol | - | A31C_RS17270 | -
PRODTHLOX: NADPH protein-disulfide oxidoreductase | NADP+ + Protein dithiol ⇌ H+ + NADPH + Protein disulfide | cytosol | - | A31C_RS21345 | -
TPRDPCOAS: triphosphoribosyl-dephospho-CoA synthase | ATP + Dephospho-CoA + H+ ⇌ Adenine + 2-(5-triphosphoribosyl)-3-dephospho-CoA | cytosol | - | A31C_RS06940 or WP_001295473.1 | -
TRDOXOX: Peptide-methionine thioredoxin-disulfide S-oxidoreductase | H2O + Peptide-L-methionine + Oxidized thioredoxin ⇌ Peptide-L-methionine (R)-S-oxide + Reduced thioredoxin | cytosol | - | A31C_RS10530 | -

Genes: A31C_RS19715, WP_000004399.1, A31C_RS16660, A31C_RS17270, A31C_RS21345, A31C_RS06940, WP_001295473.1, A31C_RS10530